Biosynthesis of type II polyketide products - Mycobacteroides abscessus ATCC 19977
KEGG pathway mab01057
Organism: Mycobacteroides abscessus ATCC 19977 (Prokaryotes > Bacteria > Actinomycetota > Mycobacteroides)
The steps and any description are KEGG's general ones. This genome's genes are matched to them by orthology.
Class: Metabolism > Metabolism of terpenoids and polyketides

[Reactions]
Tetracycline => Chlortetracycline. Tetracycline + FADH2 + Cl- + Oxygen + H+ <=> Chlortetracycline + FAD + 2 H2O (R11478, EC 1.14.19.49). Catalysed by tetracycline 7-halogenase / FADH2 O2-dependent halogenase: MAB_2284.
Octaketide bicyclic intermediate => (S)-Chiral alcohol. Octaketide bicyclic intermediate + NADPH + H+ <=> (S)-Chiral alcohol + NADP+ (R09306, EC 1.1.1.-). Catalysed by ketoreductase RED1: MAB_0761c.
(S)-Chiral alcohol <=> (S)-Hemiketal (R09307). Catalysed by ketoreductase RED1: MAB_0761c.
(S)-Hemiketal => (S)-DNPA. (S)-Hemiketal <=> (S)-DNPA + H2O (R09308, EC 4.2.1.-). Catalysed by ketoreductase RED1: MAB_0761c.
